# De Novo Triacylglycerol Biosynthesis TG(16:1(9Z)/18:3(9Z,12Z,15Z)/20:0) (SMP0085922, PW086941)

Organism: Caenorhabditis elegans
Category: Metabolic

## Summary
A triglyceride (TG, triacylglycerol, TAG, or triacylglyceride) is an ester derived from glycerol and three fatty acids. Triglycerides are the main constituents of body fat in humans and other animals, as well as vegetable fat (Wikipedia). De novo biosynthesis of triglycerides is also known as the phosphatidic acid pathway. All membrane-localized enzymes are coloured dark green in the image. First, dihydroxyacetone phosphate (or glycerone phosphate) from glycolysis is used by the cytoplasmic enzyme glycerol-3-phosphate dehydrogenase [NAD(+)] to synthesize sn-glycerol 3-phosphate. Second, the mitochondrial outer membrane enzyme glycerol-3-phosphate acyltransferase esterifies an acyl-group to the sn-1 position of sn-glycerol 3-phosphate to form 1-acyl-sn-glycerol 3-phosphate (lysophosphatidic acid or LPA). The next three steps are localized to the endoplasmic reticulum membrane. The enzyme 1-acyl-sn-glycerol-3-phosphate acyltransferase converts LPA into phosphatidic acid (1,2-diacyl-sn-glycerol 3-phosphate) by esterifying an acyl-group to the sn-2 position of the glycerol backbone. Next, phosphatidate phosphatase catalyzes the conversion of phosphatidic acid into diacylglycerol. Last, the enzyme diacylglycerol O-acyltransferase synthesizes triacylglycerol from diacylglycerol and a fatty acyl-CoA.

## Proteins
Probable glycerol-3-phosphate dehydrogenase 2 (gpdh-2, P34517); O-acyltransferase (mboa-2, Q9NCE1); LiPIN (Mammalian lipodystrophy associated) homolog (lpin-1, Q9XXT5); Putative 1-acyl-sn-glycerol-3-phosphate acyltransferase acl-1 (acl-1, Q93841); Probable glycerol-3-phosphate acyltransferase, mitochondrial (acl-6, Q22949)

## Metabolites
Coenzyme A; DG(16:1(9Z)/18:3(9Z,12Z,15Z)/0:0); Dihydroxyacetone phosphate; Eicosanoyl-CoA; Glycerol 3-phosphate; Hydrogen Ion; LPA(16:1(9Z)/0:0); NAD; NADH; PA(16:1(9Z)/18:3(9Z,12Z,15Z)); Palmitoleyl-CoA; Phosphate; TG(16:1(9Z)/18:3(9Z,12Z,15Z)/20:0); Water; alpha-Linolenoyl-CoA

## Reactions
1. NADH + Dihydroxyacetone phosphate + Hydrogen Ion => NAD + Glycerol 3-phosphate; catalyst: Glycerol-3-phosphate dehydrogenase [NAD(+)], cytoplasmic (gpdh-2)
2. Palmitoleyl-CoA + Glycerol 3-phosphate => Coenzyme A + LPA(16:1(9Z)/0:0); catalyst: Probable glycerol-3-phosphate acyltransferase, mitochondrial (acl-6)
3. Transport: LPA(16:1(9Z)/0:0) [Mitochondrial Outer Membrane] => LPA(16:1(9Z)/0:0) [Endoplasmic Reticulum Membrane]
4. LPA(16:1(9Z)/0:0) + alpha-Linolenoyl-CoA => Coenzyme A + PA(16:1(9Z)/18:3(9Z,12Z,15Z)); catalyst: Putative 1-acyl-sn-glycerol-3-phosphate acyltransferase acl-1 (acl-1)
5. Water + PA(16:1(9Z)/18:3(9Z,12Z,15Z)) => DG(16:1(9Z)/18:3(9Z,12Z,15Z)/0:0) + Phosphate; catalyst: LiPIN (Mammalian lipodystrophy associated) homolog (lpin-1)
6. Eicosanoyl-CoA + DG(16:1(9Z)/18:3(9Z,12Z,15Z)/0:0) => Coenzyme A + TG(16:1(9Z)/18:3(9Z,12Z,15Z)/20:0); catalyst: O-acyltransferase (mboa-2)

## Linked pathways
Glycolysis via Dihydroxyacetone phosphate